Bacillus subtilis 168 iYO844; starch-helper test configuration (mifne/co-cultivation-metabolic-atlas): Glycerophospholipid metabolism
Organism: Bacillus subtilis subsp. subtilis str. 168
5 reactions and 3 genes.
The model file names no subsystems; reactions are grouped by the subsystem or pathway that their identifiers have in BiGG, VMH, KEGG or MetaCyc, so a group may be only a fragment of its pathway.

1. Glycerophosphodiester phosphodiesterase (Glycerophosphoglycerol) (GPDDA4), EC 3.1.4.46
   Glycerophosphoglycerol + H2O -> Glycerol 3-phosphate + Glycerol + H+  (cytosol)
   Genes: glpQA

2. Glycerol 3 phosphate dehydrogenase  NAD (G3PD1ir), EC 1.1.1.8, 1.1.1.94
   Dihydroxyacetone phosphate + H+ + NADH <-> Glycerol 3-phosphate + NAD+  (cytosol)
   Genes: gpsA

3. Glycerol 3 phosphate dehydrogenase  menaquinone 7 (G3PD4)
   Glycerol 3-phosphate + Menaquinone 7 -> Dihydroxyacetone phosphate + Menaquinol 7  (cytosol)
   Genes: glpD

4. Glycerophosphodiester phosphodiesterase (Glycerophosphocholine) (GPDDA1), EC 3.1.4.46, 3.1.4.2
   Sn-Glycero-3-phosphocholine + H2O -> Choline + Glycerol 3-phosphate + H+  (cytosol)
   Genes: glpQA

5. Glycerophosphodiester phosphodiesterase (Glycerophosphoethanolamine) (GPDDA2), EC 3.1.4.46, 3.1.4.2
   Sn-Glycero-3-phosphoethanolamine + H2O -> Ethanolamine + Glycerol 3-phosphate + H+  (cytosol)
   Genes: glpQA